Glutathione metabolism in Salmonella enterica subsp enterica serovar Enteritidis str 58 6482
Subsystem of AGORA2 Salmonella enterica subsp enterica serovar Enteritidis str 58 6482, a genome-scale metabolic model of Salmonella enterica subsp enterica serovar Enteritidis str 58 6482, version 2.01. It holds 8 reactions and 12 genes.

1. (5-Glutamyl)-peptide:amino-acid 5-glutamyltransferase (5GLUP5T1), EC 2.3.2.2
   L-3-Cyanoalanine + L-glutamate + H+ <-> gamma-Glutamyl-beta-cyanoalanine + H2O  (cytosol)
   Genes: SEEE6482_RS31710
   MetaNetX MNXR74185

2. (5-Glutamyl)-peptide:amino-acid 5-glutamyltransferase (5GLUP5T2), EC 2.3.2.2
   L-3-Cyanoalanine + L-glutamate + 2 H+ -> gamma-Glutamyl-3-aminopropiononitrile + CO2 + H2O  (cytosol)
   Genes: SEEE6482_RS31710
   MetaNetX MNXR79647

3. Alanyl Aminopeptidase (Cys-Gly) (AMPTASECG), EC 3.4.11.1, 3.4.11.2, 3.4.11.23, 3.4.13.-, 3.4.13.18
   L-cysteinylglycine + H2O -> L-cysteine + Glycine  (cytosol)
   Genes: SEEE6482_RS34105 or SEEE6482_RS42745 or SEEE6482_RS24900 or SEEE6482_RS45810 or SEEE6482_RS43480 or SEEE6482_RS38125 or (SEEE6482_RS40110 or SEEE6482_RS43480)
   Rhea 28786; KEGG R00899; MetaNetX MNXR95828

4. Gamma-Glutamylcysteine Synthetase (GLUCYS), EC 6.3.2.2
   ATP + L-cysteine + L-glutamate -> ADP + gamma-L-Glutamyl-L-cysteine + H+ + phosphate  (cytosol)
   Genes: SEEE6482_RS35300
   Rhea 13288; KEGG R00894; MetaNetX MNXR100074

5. Glutathione Synthetase (GTHS), EC 6.3.2.3
   ATP + gamma-L-Glutamyl-L-cysteine + Glycine -> ADP + Reduced glutathione + H+ + phosphate  (cytosol)
   Genes: SEEE6482_RS36670
   Rhea 13560; KEGG R00497; MetaNetX MNXR100450

6. Glutathione Peroxidase (GTHP), EC 1.11.1.9
   2 Reduced glutathione + Hydrogen peroxide -> Oxidized glutathione + 2 H2O  (cytosol)
   Genes: SEEE6482_RS30405
   MetaNetX MNXR2828

7. glutathione disulfide reductase (GTHRD), EC 1.8.1.7
   2 Reduced glutathione + NADP+ <-> Oxidized glutathione + H+ + NADPH  (cytosol)
   Genes: SEEE6482_RS31930
   MetaNetX MNXR2826

8. Gamma-glutamyltransferase (GGTA), EC 2.3.2.2
   L-cysteinylglycine + L-glutamate -> Reduced glutathione + H2O  (cytosol)
   Genes: SEEE6482_RS31710
   MetaNetX MNXR31648

Genes: SEEE6482_RS31710, SEEE6482_RS34105, SEEE6482_RS42745, SEEE6482_RS24900, SEEE6482_RS45810, SEEE6482_RS43480, SEEE6482_RS38125, SEEE6482_RS40110, SEEE6482_RS35300, SEEE6482_RS30405, SEEE6482_RS31930, SEEE6482_RS36670